A KEGG organism pathway
Organism: Rhizobium sp. N1341 (Prokaryotes > Bacteria > Alphaproteobacteria > Rhizobium)
Derived from the reference map by orthology, which does not show that the pathway is active here.

[Reactions]
* 3-Hydroxyanthranilate => Cinnavalininate. 2 3-Hydroxyanthranilate + 4 Oxygen <=> Cinnavalininate + 2 Superoxide + 2 Hydrogen peroxide + 2 H+ (R02670, EC 1.11.1.21). Catalysed by catalase-peroxidase: katG (AMJ98_PE00005).
* Indolepyruvate => Indole-3-acetaldehyde. Indolepyruvate <=> Indole-3-acetaldehyde + CO2 (R01974, EC 4.1.1.74). Catalysed by indolepyruvate decarboxylase: AMJ98_PE00527.
* Indole-3-acetaldehyde => Indole-3-acetate. Indole-3-acetaldehyde + NAD+ + H2O <=> Indole-3-acetate + NADH + H+ (R02678, EC 1.2.1.3). Catalysed by aldehyde dehydrogenase (NAD+): AMJ98_PE00437, AMJ98_PE00461.
* 3-Indoleacetonitrile => (Indol-3-yl)acetamide. (Indol-3-yl)acetamide <=> 3-Indoleacetonitrile + H2O (R04020, EC 4.2.1.84). Catalysed by nitrile hydratase subunit alpha: nthA (AMJ98_CH02945); nitrile hydratase subunit beta: nthB (AMJ98_CH02944).
* 3-Hydroxykynurenamine => 4,8-Dihydroxyquinoline. 3-Hydroxykynurenamine + Oxygen <=> 4,8-Dihydroxyquinoline + Ammonia + Hydrogen peroxide (R04907, EC 1.4.3.4). Catalysed by monoamine oxidase: AMJ98_PD00419.
* 2-Oxoadipate => Glutaryl-CoA. 2-Oxoadipate + CoA + NAD+ <=> Glutaryl-CoA + CO2 + NADH + H+ (R01933, EC 1.2.1.-). Catalysed by dihydrolipoyl dehydrogenase: lpdA (AMJ98_CH02001), AMJ98_CH04110, lpdV (AMJ98_PB00091); 2-oxoglutarate dehydrogenase E2 component (dihydrolipoamide succinyltransferase): sucB (AMJ98_CH04115).
* Glutaryl-CoA => Crotonoyl-CoA. Glutaryl-CoA + Electron-transferring flavoprotein <=> Crotonoyl-CoA + Reduced electron-transferring flavoprotein + CO2 (R02488, EC 1.3.8.6). Catalysed by glutaryl-CoA dehydrogenase: gcdH (AMJ98_PD00283).
* Crotonoyl-CoA => (S)-3-Hydroxybutanoyl-CoA. (S)-3-Hydroxybutanoyl-CoA <=> Crotonoyl-CoA + H2O (R03026, EC 4.2.1.17). Catalysed by enoyl-CoA hydratase: fadB (AMJ98_CH00369); 3-hydroxyacyl-CoA dehydrogenase / enoyl-CoA hydratase / 3-hydroxybutyryl-CoA epimerase: fadJ (AMJ98_CH00573).
* (S)-3-Hydroxybutanoyl-CoA => Acetoacetyl-CoA. (S)-3-Hydroxybutanoyl-CoA + NAD+ <=> Acetoacetyl-CoA + NADH + H+ (R01975, EC 1.1.1.35). Catalysed by 3-hydroxyacyl-CoA dehydrogenase / enoyl-CoA hydratase / 3-hydroxybutyryl-CoA epimerase: fadJ.
* Acetoacetyl-CoA => Acetyl-CoA. 2 Acetyl-CoA <=> CoA + Acetoacetyl-CoA (R00238, EC 2.3.1.9). Catalysed by acetyl-CoA C-acetyltransferase: fadA (AMJ98_CH00572), phbA (AMJ98_CH04246), AMJ98_PB00086, vraB (AMJ98_PE00017).
* 5-Hydroxykynurenamine => 4,6-Dihydroxyquinoline. 5-Hydroxykynurenamine + H2O + Oxygen <=> 4,6-Dihydroxyquinoline + Ammonia + Hydrogen peroxide + H2O (R04908, EC 1.4.3.4). Catalysed by monoamine oxidase: AMJ98_PD00419.
* Serotonin => 5-Hydroxyindoleacetaldehyde. Serotonin + H2O + Oxygen <=> 5-Hydroxyindoleacetaldehyde + Ammonia + Hydrogen peroxide (R02908, EC 1.4.3.4). Catalysed by monoamine oxidase: AMJ98_PD00419.
* 5-Hydroxyindoleacetaldehyde => 5-Hydroxyindoleacetate. 5-Hydroxyindoleacetaldehyde + NAD+ + H2O <=> 5-Hydroxyindoleacetate + H+ + NADH (R04903, EC 1.2.1.3). Catalysed by aldehyde dehydrogenase (NAD+): AMJ98_PE00437, AMJ98_PE00461.
* Tryptamine => Indole-3-acetaldehyde. Tryptamine + H2O + Oxygen <=> Indole-3-acetaldehyde + Ammonia + Hydrogen peroxide (R02173, EC 1.4.3.4). Catalysed by monoamine oxidase: AMJ98_PD00419.

Name of this pathway: Tryptophan metabolism - Rhizobium sp. N1341
KEGG pathway rhn00380
Class: Metabolism > Amino acid metabolism
